Transport in an organism or community that the file does not name
Subsystem of AA2 (Toepfer-Lab/C7-maize-syncom), a genome-scale metabolic model of an organism or community that the file does not name. It holds 123 reactions and 165 genes.
The model file names no subsystems; reactions are grouped by the subsystem or pathway that their identifiers have in BiGG, VMH, KEGG or MetaCyc, so a group may be only a fragment of its pathway.

- 2-Phosphoglycolate [extracellular space] + H+ [extracellular space] ⇌ 2-Phosphoglycolate [cytosol] + H+ [cytosol]. 2 Phosphoglycolate transport inout via proton symport, no gene assigned.
- Trans 4 Hydroxy L proline [extracellular space] ⇌ Trans 4 Hydroxy L proline [cytosol]. Trans-4-Hydroxy-L-proline transport (transport mechanism unknown - evidence from biolog data), no gene assigned.
- N-Acetyl-D-glucosamine [extracellular space] + Phosphoenolpyruvate [cytosol] → N-Acetyl-D-glucosamine 6-phosphate [cytosol] + Pyruvate [cytosol]. N-Acetyl-D-glucosamine transport via PEP:Pyr PTS, encoded by WP_079212354.1 or WP_079213028.1.
- D-Galactose [extracellular space] + Phosphoenolpyruvate [cytosol] ⇌ D-Galactose 6-phosphate [cytosol] + Pyruvate [cytosol]. Galactose transport via PTS, encoded by WP_079212354.1.
- R Acetoin [extracellular space] + ATP [cytosol] + H2O [cytosol] → R Acetoin [cytosol] + ADP [cytosol] + H+ [cytosol] + Phosphate [cytosol]. Acetoin transport via ABC system, encoded by WP_079211377.1 or (WP_007874571.1 and WP_079211377.1).
- L-Alanine [extracellular space] + ATP [cytosol] + H2O [cytosol] → ADP [cytosol] + L-Alanine [cytosol] + H+ [cytosol] + Phosphate [cytosol]. L-alanine transport via ABC system, encoded by WP_079210942.1 or WP_079212883.1 or WP_079213646.1 or (WP_007879290.1 and WP_039860196.1 and WP_064320956.1).
- Arbutin 6-phosphate [extracellular space] ⇌ Arbutin 6-phosphate [cytosol]. ARBT6Pt, no gene assigned.
- Arbutin [extracellular space] + Phosphoenolpyruvate [cytosol] → Arbutin 6-phosphate [cytosol] + Pyruvate [cytosol]. Arbutin transport via PEPPyr PTS, encoded by WP_079212354.1 or WP_079213028.1.
- L-Arabinose [extracellular space] + ATP [cytosol] + H2O [cytosol] → ADP [cytosol] + L-Arabinose [cytosol] + H+ [cytosol] + Phosphate [cytosol]. L-arabinose transport via ABC system (EC 3.6.3.17), encoded by WP_079210489.1 and WP_079210920.1 and WP_079211296.1.
- L-Arabinose [extracellular space] + H+ [extracellular space] → L-Arabinose [cytosol] + H+ [cytosol]. L-arabinose transport via proton symport, encoded by WP_064320134.1.
- L-Ascorbate [extracellular space] + Phosphoenolpyruvate [cytosol] → L-ascorbate-6-phosphate [cytosol] + Pyruvate [cytosol]. L-ascorbate transport via PEP:Pyr PTS, encoded by WP_079212354.1.
- L-Asparagine [extracellular space] + H+ [extracellular space] → L-Asparagine [cytosol] + H+ [cytosol]. L asparagine reversible transport via proton symport, encoded by WP_064321345.1.
- Arsenite [cytosol] ⇌ Arsenite [extracellular space]. Arsenite transport via diffusion (extracellular to cytoplasm), no gene assigned.
- L-Aspartate [extracellular space] + ATP [cytosol] + H2O [cytosol] → ADP [cytosol] + L-Aspartate [cytosol] + H+ [cytosol] + Phosphate [cytosol]. L-aspartate transport via ABC system (EC 3.6.3.21), encoded by WP_079210942.1 or WP_079212834.1 or WP_079212883.1 or WP_079213646.1 or (WP_079212823.1 and WP_079212883.1).
- L-Aspartate [extracellular space] + H+ [extracellular space] → L-Aspartate [cytosol] + H+ [cytosol]. L aspartate reversible transport via proton symport, encoded by WP_064321345.1.
- ATP [cytosol] + Biotin [extracellular space] + H2O [cytosol] → ADP [cytosol] + Biotin [cytosol] + H+ [cytosol] + Phosphate [cytosol]. Biotin ABC transporter, encoded by WP_079212919.1 and WP_079213040.1.
- Methanethiol [extracellular space] ⇌ Methanethiol [cytosol]. Methanethiol diffusion, no gene assigned.
- ATP [cytosol] + Chsterol c [extracellular space] + H2O [cytosol] → ADP [cytosol] + Chsterol c [cytosol] + H+ [cytosol] + Phosphate [cytosol]. MNXR1163, no gene assigned.
- ATP [cytosol] + Co2+ [extracellular space] + H2O [cytosol] → ADP [cytosol] + Co2+ [cytosol] + H+ [cytosol] + Phosphate [cytosol]. Cobalt transport via ABC system, encoded by WP_079212920.1 or WP_079213686.1 or WP_079213895.1 or (WP_079213039.1 and WP_079213895.1).
- ATP [cytosol] + L-Cysteine [extracellular space] + H2O [cytosol] → ADP [cytosol] + L-Cysteine [cytosol] + H+ [cytosol] + Phosphate [cytosol]. L-cysteine transport via ABC system (EC 3.6.3.21), encoded by WP_079210942.1 or WP_079212883.1 or WP_079213646.1 or (WP_007880038.1 and WP_079213646.1 and WP_079213762.1).
- Chloride [extracellular space] ⇌ Chloride [cytosol]. Major Facilitator(MFS) TCDB:2.A.1.14.6, encoded by WP_079211093.1 or WP_079212875.1.
- Ala L asp L [extracellular space] + ATP [cytosol] + H2O [cytosol] → ADP [cytosol] + Ala L asp L [cytosol] + H+ [cytosol] + Phosphate [cytosol]. Dipeptide transport via ABC system  ala asp, encoded by WP_007878544.1 and WP_007879803.1.
- ATP [cytosol] + Gly glu L [extracellular space] + H2O [cytosol] → ADP [cytosol] + Gly glu L [cytosol] + H+ [cytosol] + Phosphate [cytosol]. Dipeptide transport via ABC system  gly glu, encoded by WP_007878544.1 and WP_007879803.1.
- ATP [cytosol] + H2O [cytosol] + Met L ala L C8H16N2O3S [extracellular space] → ADP [cytosol] + H+ [cytosol] + Met L ala L C8H16N2O3S [cytosol] + Phosphate [cytosol]. Dipeptide transport via ABC system  met ala, encoded by WP_007878544.1 and WP_007879803.1.
- ATP [cytosol] + Gly asp L [extracellular space] + H2O [cytosol] → ADP [cytosol] + Gly asp L [cytosol] + H+ [cytosol] + Phosphate [cytosol]. Dipeptide transport via ABC system  gly asp, encoded by WP_007878544.1 and WP_007879803.1.
- ATP [cytosol] + Gly pro L C7H12N2O3 [extracellular space] + H2O [cytosol] → ADP [cytosol] + Gly pro L C7H12N2O3 [cytosol] + H+ [cytosol] + Phosphate [cytosol]. Dipeptide transport via ABC system  gly pro L, encoded by WP_007878544.1 and WP_007879803.1.
- ATP [cytosol] + Cys Gly [extracellular space] + H2O [cytosol] → ADP [cytosol] + Cys Gly [cytosol] + H+ [cytosol] + Phosphate [cytosol]. Dipeptide transport via ABC system  cgly, encoded by WP_007878544.1 and WP_007879803.1.
- Ala L glu L [extracellular space] + ATP [cytosol] + H2O [cytosol] → ADP [cytosol] + Ala L glu L [cytosol] + H+ [cytosol] + Phosphate [cytosol]. Dipeptide transport via ABC system  ala glu, encoded by WP_007878544.1 and WP_007879803.1.
- ATP [cytosol] + Gly asn L [extracellular space] + H2O [cytosol] → ADP [cytosol] + Gly asn L [cytosol] + H+ [cytosol] + Phosphate [cytosol]. Dipeptide transport via ABC system  gly asn, encoded by WP_007878544.1 and WP_007879803.1.
- 5'-deoxyribose [cytosol] → 5'-deoxyribose [extracellular space]. 5-Deoxy-D-ribose transport by diffusion, no gene assigned.
- 5-Methylthio-5-deoxy-D-ribulose 1-phosphate [cytosol] → 5-Methylthio-5-deoxy-D-ribulose 1-phosphate [extracellular space]. S-methyl-5-thio-D-ribose 1-phosphate transport via diffusion, no gene assigned.
- 1-deoxy-D-xylulose [extracellular space] ⇌ 1-deoxy-D-xylulose [periplasm]. 1-deoxy-d-xyluose transport, no gene assigned.
- ATP [cytosol] + Fe2+ [extracellular space] + H2O [cytosol] → ADP [cytosol] + Fe2+ [cytosol] + H+ [cytosol] + Phosphate [cytosol]. Iron (II) transport via ABC system, encoded by WP_064321792.1 or WP_079211234.1 or WP_079213768.1 or WP_079213770.1.
- ATP [cytosol] + Iron (Fe3+) [extracellular space] + H2O [cytosol] → ADP [cytosol] + Iron (Fe3+) [cytosol] + H+ [cytosol] + Phosphate [cytosol]. Iron (III) transport via ABC system (EC 3.6.3.30), encoded by WP_007877090.1 or WP_079212042.1.
- Iron (Fe3+) [extracellular space] ⇌ Iron (Fe3+) [cytosol]. Ferric iron uptake, plasma membrane, encoded by WP_007879525.1 or WP_064321829.1.
- D-Fructose [extracellular space] + Phosphoenolpyruvate [cytosol] → D-Fructose 1-phosphate [cytosol] + Pyruvate [cytosol]. D-fructose transport via PEP:Pyr PTS, encoded by WP_007872512.1 or WP_079212354.1 or WP_079213028.1 or (WP_007873280.1 and WP_079212354.1) or (WP_007873280.1 and WP_079213028.1).
- D-Galactonate [extracellular space] + H+ [extracellular space] → D-Galactonate [cytosol] + H+ [cytosol]. D-galactonate transport via proton symport, reversible, no gene assigned.
- Galactitol [extracellular space] + Phosphoenolpyruvate [cytosol] → Galactitol 1-phosphate [cytosol] + Pyruvate [cytosol]. Galactitol transport via PEP:Pyr PTS, encoded by WP_007878548.1 or WP_079212354.1 or (WP_007878549.1 and WP_079212354.1) or (WP_007878549.1 and WP_079213033.1).
- D-Galacturonate [extracellular space] + H+ [extracellular space] → D-Galacturonate [cytosol] + H+ [cytosol]. D-galacturonate transport via proton symport, reversible, encoded by WP_079210665.1.
- ATP [cytosol] + D-Galactose [extracellular space] + H2O [cytosol] → ADP [cytosol] + D-Galactose [cytosol] + H+ [cytosol] + Phosphate [cytosol]. D-galactose transport via ABC system (EC 3.6.3.17), encoded by WP_007879589.1 and WP_079213725.1.
- D-Galactose [extracellular space] + H+ [extracellular space] → D-Galactose [cytosol] + H+ [cytosol]. D galactose transport in via proton symport, encoded by WP_064321158.1.
- D-Glucosamine [extracellular space] + Phosphoenolpyruvate [cytosol] → D-Glucosamine 6-phosphate [cytosol] + Pyruvate [cytosol]. D-glucosamine transport via PEP:Pyr PTS, encoded by WP_079212354.1 or WP_079213028.1.
- D-Glucuronate [extracellular space] + H+ [extracellular space] → D-Glucuronate [cytosol] + H+ [cytosol]. D-glucuronate transport via proton symport, reversible, encoded by WP_079210665.1.
- ATP [cytosol] + D-Glucose [extracellular space] + H2O [cytosol] → ADP [cytosol] + D-Glucose [cytosol] + H+ [cytosol] + Phosphate [cytosol]. D-glucose transport via ABC system (EC 3.6.3.17), encoded by WP_079212114.1 or (WP_007879589.1 and WP_079213725.1) or (WP_079210489.1 and WP_079210820.1 and WP_079210921.1 and WP_079212114.1) or (WP_079210979.1 and WP_079211448.1 and WP_079211469.1 and WP_167377075.1).
- D-Glucose [extracellular space] + Phosphoenolpyruvate [cytosol] → D-Glucose 6-phosphate [cytosol] + Pyruvate [cytosol]. D-glucose transport via PEP:Pyr PTS, encoded by WP_079212354.1 or WP_079213028.1.
- ATP [cytosol] + L-Glutamine [extracellular space] + H2O [cytosol] → ADP [cytosol] + L-Glutamine [cytosol] + H+ [cytosol] + Phosphate [cytosol]. L-glutamine transport via ABC system (EC 3.6.3.21), encoded by WP_007877429.1 or WP_079210942.1 or WP_079212883.1 or WP_079213646.1 or (WP_007877432.1 and WP_079212883.1) or (WP_007879428.1 and WP_079210942.1) or (WP_007880038.1 and WP_079213590.1) or (WP_007877429.1 and WP_064322047.1 and WP_079212883.1 and WP_247645008.1).
- ATP [cytosol] + L-Glutamate [extracellular space] + H2O [cytosol] → ADP [cytosol] + L-Glutamate [cytosol] + H+ [cytosol] + Phosphate [cytosol]. L-glutamate transport via ABC system (EC 3.6.3.21), encoded by WP_079210942.1 or WP_079212834.1 or WP_079212883.1 or WP_079213646.1 or (WP_079212823.1 and WP_079212883.1) or (WP_079212883.1 and WP_079213646.1).
- ATP [cytosol] + Glycine betaine [extracellular space] + H2O [cytosol] → ADP [cytosol] + Glycine betaine [cytosol] + H+ [cytosol] + Phosphate [cytosol]. Glycine betaine transport via ABC system, encoded by WP_007879566.1 or (WP_007879565.1 and WP_007879566.1).
- ATP [cytosol] + Glycerol 3-phosphate [extracellular space] + H2O [cytosol] → ADP [cytosol] + Glycerol 3-phosphate [cytosol] + H+ [cytosol] + Phosphate [cytosol]. Sn-Glycerol 3-phosphate transport via ABC system (EC 3.6.3.20), encoded by (WP_007879587.1 and WP_079212115.1) or (WP_079210487.1 and WP_079210575.1 and WP_079213331.1).
- ATP [cytosol] + Glycine [periplasm] + H2O [cytosol] → ADP [cytosol] + Glycine [cytosol] + H+ [cytosol] + Phosphate [cytosol]. Glycine transport via ABC system, encoded by (WP_079210558.1 and WP_079212202.1) or (WP_007874396.1 and WP_007874400.1 and WP_007874402.1 and WP_079211725.1).
- ATP [cytosol] + Reduced glutathione [extracellular space] + H2O [cytosol] → ADP [cytosol] + Reduced glutathione [cytosol] + H+ [cytosol] + Phosphate [cytosol]. Glutathione transport, encoded by WP_079213569.1 or (WP_007878248.1 and WP_079212482.1) or (WP_007880038.1 and WP_079213646.1) or (WP_079212883.1 and WP_079213646.1).
- Hydrogen sulfide [cytosol] ⇌ Hydrogen sulfide [extracellular space]. H2s transport (diffusion), spontaneous (no gene).
- ATP [cytosol] + H2O [cytosol] + Protoheme [extracellular space] → ADP [cytosol] + H+ [cytosol] + Protoheme [cytosol] + Phosphate [cytosol]. Heme transport via ABC system (EC 3.6.3.41), encoded by WP_079211381.1.
- 3-[(3aS,4S,5R,7aS)-5-hydroxy-7a-methyl-1-oxo-octahydro-1H-indene-4-carboxylate [extracellular space] ⇌ 3-[(3aS,4S,5R,7aS)-5-hydroxy-7a-methyl-1-oxo-octahydro-1H-indene-4-carboxylate [cytosol]. THIA Transport, no gene assigned.
- ATP [cytosol] + H2O [cytosol] + L-Histidine [extracellular space] → ADP [cytosol] + H+ [cytosol] + L-Histidine [cytosol] + Phosphate [cytosol]. L-histidine transport via ABC system (EC 3.6.3.21), encoded by WP_007877714.1 or WP_079210942.1 or WP_079212883.1 or WP_079213390.1 or WP_079213391.1 or WP_079213646.1.
- 4-Amino-5-hydroxymethyl-2-methylpyrimidine [extracellular space] + ATP [cytosol] + H2O [cytosol] → 4-Amino-5-hydroxymethyl-2-methylpyrimidine [cytosol] + ADP [cytosol] + H+ [cytosol] + Phosphate [cytosol]. Hydroxymethl pyrimidine phosphate ABC transport, no gene assigned.
- Indole 3 acetaldehyde [cytosol] ⇌ Indole 3 acetaldehyde [extracellular space]. Indoleacetaldehyde transport  extracellular, no gene assigned.
- ATP [cytosol] + H2O [cytosol] + L-Isoleucine [extracellular space] → ADP [cytosol] + H+ [cytosol] + L-Isoleucine [cytosol] + Phosphate [cytosol]. L-isoleucine transport via ABC system, encoded by WP_079210942.1 or WP_079212883.1 or WP_079213646.1 or (WP_007879290.1 and WP_039860196.1 and WP_064320956.1).
- ATP [cytosol] + H2O [cytosol] + Myo-Inositol [extracellular space] → ADP [cytosol] + H+ [cytosol] + Myo-Inositol [cytosol] + Phosphate [cytosol]. Inositol transport in via ABC transport, encoded by WP_007877661.1 and WP_079213052.1.
- ATP [cytosol] + H2O [cytosol] + Potassium [extracellular space] → ADP [cytosol] + H+ [cytosol] + Potassium [cytosol] + Phosphate [cytosol]. Potassium ABC transporter (EC 3.6.3.10, 3.6.3.12), encoded by WP_079213311.1 and WP_079213312.1 and WP_079213313.1.
- ATP [cytosol] + H2O [cytosol] + Lactose [extracellular space] → ADP [cytosol] + H+ [cytosol] + Lactose [cytosol] + Phosphate [cytosol]. Lactose transport via ABC system (import), encoded by WP_079212114.1 or (WP_007873459.1 and WP_079213331.1).
- ATP [cytosol] + H2O [cytosol] + L-Leucine [extracellular space] → ADP [cytosol] + H+ [cytosol] + L-Leucine [cytosol] + Phosphate [cytosol]. L-leucine transport via ABC system, encoded by WP_079210942.1 or WP_079212883.1 or WP_079213646.1 or (WP_007879290.1 and WP_039860196.1 and WP_064320956.1).
- H+ [extracellular space] + L-Leucine [extracellular space] → H+ [cytosol] + L-Leucine [cytosol]. L leucine reversible transport via proton symport, encoded by WP_064321879.1.
- H+ [extracellular space] + Lipoate [extracellular space] → H+ [cytosol] + Lipoate [cytosol]. Lipoate transport via proton symport, encoded by WP_007874843.1.
- H+ [extracellular space] + L-Lysine [cytosol] → H+ [cytosol] + L-Lysine [extracellular space]. L lysine transport out via proton antiport reversible, encoded by WP_079211267.1 or WP_079211723.1.
- ATP [cytosol] + H2O [cytosol] + Maltoheptaose [extracellular space] → ADP [cytosol] + H+ [cytosol] + Maltoheptaose [cytosol] + Phosphate [cytosol]. MALTHPabc, encoded by WP_079210979.1 and WP_079211469.1 and WP_167377075.1.
- ATP [cytosol] + H2O [cytosol] + Maltohexaose [extracellular space] → ADP [cytosol] + H+ [cytosol] + Maltohexaose [cytosol] + Phosphate [cytosol]. Maltohexaose transport via ABC system, encoded by WP_007873457.1 and WP_079211451.1.
- ATP [cytosol] + H2O [cytosol] + Maltotriose [extracellular space] → ADP [cytosol] + H+ [cytosol] + Maltotriose [cytosol] + Phosphate [cytosol]. Maltotriose transport via ABC system (EC 3.6.3), encoded by (WP_007873457.1 and WP_079211451.1) or (WP_007879589.1 and WP_079213725.1).
- ATP [cytosol] + H2O [cytosol] + Maltose [extracellular space] → ADP [cytosol] + H+ [cytosol] + Maltose [cytosol] + Phosphate [cytosol]. Maltose transport via ABC system (EC 3.6.3.19), encoded by WP_007873457.1 or WP_079211451.1 or WP_079212114.1 or (WP_007877661.1 and WP_079210821.1) or (WP_007879589.1 and WP_079213725.1) or (WP_079210919.1 and WP_079211474.1) or (WP_079210489.1 and WP_079210820.1 and WP_079210921.1 and WP_079212114.1) or (WP_079210979.1 and WP_079211448.1 and WP_079211469.1 and WP_167377075.1).
- Maltose [extracellular space] + Phosphoenolpyruvate [cytosol] → Maltose 6'-phosphate [cytosol] + Pyruvate [cytosol]. Maltose transport via PEP:Pyr PTS, encoded by WP_079212354.1 or WP_079213028.1.
- H+ [extracellular space] + L-Malate [extracellular space] → H+ [cytosol] + L-Malate [cytosol]. L malate reversible transport via proton symport, encoded by WP_079210865.1.
- D-Mannose [extracellular space] + Phosphoenolpyruvate [cytosol] → D-Mannose 6-phosphate [cytosol] + Pyruvate [cytosol]. D-mannose transport via PEP:Pyr PTS, encoded by WP_007872512.1 or WP_007873280.1 or WP_079212354.1 or WP_079213028.1.
- Melibiose [extracellular space] ⇌ Melibiose [cytosol]. Melibiose transport (transport mechanism unknown - evidence from biolog data), no gene assigned.
- ATP [cytosol] + H2O [cytosol] + Melibiose [extracellular space] → ADP [cytosol] + H+ [cytosol] + Melibiose [cytosol] + Phosphate [cytosol]. Melibiose transport via ABC system (import), encoded by WP_007879589.1 and WP_079213725.1.
- ATP [cytosol] + H2O [cytosol] + D-Methionine [extracellular space] → ADP [cytosol] + H+ [cytosol] + D-Methionine [cytosol] + Phosphate [cytosol]. D-methionine transport via ABC system, encoded by WP_079210942.1 or WP_079213774.1 or WP_153223108.1.
- ATP [cytosol] + H2O [cytosol] + L-Methionine [extracellular space] → ADP [cytosol] + H+ [cytosol] + L-Methionine [cytosol] + Phosphate [cytosol]. L-methionine transport via ABC system, encoded by WP_007876310.1 or WP_079210942.1 or WP_079212883.1 or WP_079213646.1 or WP_079213774.1 or WP_161492423.1 or (WP_007876310.1 and WP_161492423.1).
- Magnesium [cytosol] ⇌ Magnesium [extracellular space]. Magnesium transport in/out via permease (no H+), encoded by WP_079213424.1 or WP_079213710.1.
- D-Mannitol [extracellular space] + Phosphoenolpyruvate [cytosol] → D-Mannitol 1-phosphate [cytosol] + Pyruvate [cytosol]. Mannitol transport via PEP:Pyr PTS, encoded by WP_079212354.1 or WP_079213028.1.
- ATP [cytosol] + H2O [cytosol] + Manganese [extracellular space] → ADP [cytosol] + H+ [cytosol] + Manganese [cytosol] + Phosphate [cytosol]. Manganese transport via ABC system (EC 3.6.3.35), encoded by WP_079211934.1 or WP_079213619.1 or WP_079213946.1 or (WP_079213619.1 and WP_079213946.1).
- H+ [extracellular space] + Manganese [extracellular space] → H+ [cytosol] + Manganese [cytosol]. Manganese transport in via proton symport, encoded by WP_064322428.1.
- ATP [cytosol] + H2O [cytosol] + Molybdate [extracellular space] → ADP [cytosol] + H+ [cytosol] + Molybdate [cytosol] + Phosphate [cytosol]. Molybdate transport via ABC system (EC 3.6.3.29), encoded by WP_064320641.1 or WP_079213188.1.
- ATP [cytosol] + H2O [cytosol] + Nickel [extracellular space] → ADP [cytosol] + H+ [cytosol] + Nickel [cytosol] + Phosphate [cytosol]. Nickel transport via ABC system (EC 3.6.3.24), encoded by WP_079210691.1 or WP_079213686.1.
- Pimelate [extracellular space] → Pimelate [cytosol]. PIMEtr, no gene assigned.
- ATP [cytosol] + H2O [cytosol] + Phosphate [extracellular space] → ADP [cytosol] + H+ [cytosol] + 2 Phosphate [cytosol]. Phosphate transport via ABC system (EC 3.6.3.27), encoded by WP_231193899.1 or (WP_007872773.1 and WP_064322288.1 and WP_064322289.1 and WP_231193899.1).
- ATP [cytosol] + H2O [cytosol] + Proline-histidine-glutamine tripeptide [extracellular space] → ADP [cytosol] + H+ [cytosol] + Phosphate [cytosol] + Proline-histidine-glutamine tripeptide [cytosol]. Tripeptide Opp3 transport, encoded by WP_079212888.1 and WP_079212915.1 and WP_079213034.1.
- ATP [cytosol] + H2O [cytosol] + L-Proline [extracellular space] → ADP [cytosol] + H+ [cytosol] + Phosphate [cytosol] + L-Proline [cytosol]. L-proline transport via ABC system, encoded by WP_007879566.1 or WP_079210942.1 or WP_079212883.1 or WP_079213646.1 or (WP_007879565.1 and WP_007879566.1).
- ATP [cytosol] + H2O [cytosol] + Putrescine [extracellular space] → ADP [cytosol] + H+ [cytosol] + Phosphate [cytosol] + Putrescine [cytosol]. Putrescine transport via ABC system (EC 3.6.3.31), encoded by WP_007877090.1 or WP_064321461.1 or WP_079211123.1 or WP_079213707.1 or WP_167377108.1 or (WP_007877396.1 and WP_079213292.1) or (WP_079211123.1 and WP_079213790.1) or (WP_079213561.1 and WP_079213902.1) or (WP_007877395.1 and WP_007878228.1 and WP_079211123.1).
- Agmatine [periplasm] + Putrescine [cytosol] ⇌ Agmatine [cytosol] + Putrescine [periplasm]. Agmatine/putrescine antiporter (periplasm), no gene assigned.
- H+ [extracellular space] + Riboflavin C17H20N4O6 [extracellular space] → H+ [cytosol] + Riboflavin C17H20N4O6 [cytosol]. Riboflavin transport in via proton symport, encoded by WP_079212919.1.
- ATP [cytosol] + H2O [cytosol] + L-Rhamnose [extracellular space] → ADP [cytosol] + H+ [cytosol] + Phosphate [cytosol] + L-Rhamnose [cytosol]. L-rhamnose transport (ATP-dependent), encoded by WP_007878250.1 and WP_079213546.1.
- Salicylate [extracellular space] ⇌ Salicylate [cytosol]. SALCt, no gene assigned.
- ATP [cytosol] + H2O [cytosol] + Serine-glutamine-glycine tripeptide [extracellular space] → ADP [cytosol] + H+ [cytosol] + Phosphate [cytosol] + Serine-glutamine-glycine tripeptide [cytosol]. Tripeptide transport, encoded by WP_079212888.1 and WP_079212915.1 and WP_079213034.1.
- ATP [cytosol] + H2O [cytosol] + L-Serine [periplasm] → ADP [cytosol] + H+ [cytosol] + Phosphate [cytosol] + L-Serine [cytosol]. L-serine transport via ABC system (periplasm), encoded by WP_079210558.1 and WP_079212202.1.
- H+ [extracellular space] + Shikimate [extracellular space] → H+ [cytosol] + Shikimate [cytosol]. SKMt2, encoded by WP_007879483.1.
- ATP [cytosol] + H2O [cytosol] + Iron bound extracellular staphyloferrin B [extracellular space] → ADP [cytosol] + Fe2+ [cytosol] + H+ [cytosol] + Phosphate [cytosol] + Staphyloferrin B [cytosol]. Siderophore Mediated Iron Acquisition: Staphyloferrin A transport via ABC, encoded by WP_079211234.1.
- Staphyloferrin B [cytosol] → Staphyloferrin B [extracellular space]. STFRNBt, encoded by WP_079213696.1.
- ATP [cytosol] + H2O [cytosol] + Iron bound extracellular staphyloferrin A [extracellular space] → ADP [cytosol] + Fe2+ [cytosol] + H+ [cytosol] + Phosphate [cytosol] + Staphyloferrin A [cytosol]. Siderophore Mediated Iron Acquisition: Staphyloferrin B transport via ABC, encoded by WP_079211234.1.
- ATP [cytosol] + H2O [cytosol] + Staphyloferrin A [cytosol] → ADP [cytosol] + H+ [cytosol] + Phosphate [cytosol] + Staphyloferrin A [extracellular space]. Siderophore Mediated Iron Acquisition: Staphyloferrin A export, encoded by WP_079211234.1.
- Staphyloferrin A [cytosol] → Staphyloferrin A [extracellular space]. STFRNAt, encoded by WP_007877810.1.
- H+ [extracellular space] + Sulfate [extracellular space] → H+ [cytosol] + Sulfate [cytosol]. Sulfate transport in via proton symport, encoded by WP_079212249.1.
- ATP [cytosol] + H2O [cytosol] + Spermidine [extracellular space] → ADP [cytosol] + H+ [cytosol] + Phosphate [cytosol] + Spermidine [cytosol]. Spermidine transport via ABC system (EC 3.6.3.31), encoded by WP_079211123.1 or WP_079213292.1 or (WP_079211123.1 and WP_079213790.1) or (WP_079213561.1 and WP_079213902.1) or (WP_007877395.1 and WP_007878228.1 and WP_079211123.1).
- ATP [cytosol] + H2O [cytosol] + Sucrose [periplasm] → ADP [cytosol] + H+ [cytosol] + Phosphate [cytosol] + Sucrose [cytosol]. Sucrose ABC transporter (periplasm), encoded by WP_079211469.1.
- Phosphoenolpyruvate [cytosol] + Sucrose [extracellular space] → Pyruvate [cytosol] + Sucrose 6-phosphate [cytosol]. Sucrose transport via PEP:Pyr PTS, encoded by WP_079212354.1 or WP_079213028.1.
- ATP [cytosol] + H2O [cytosol] + Sulfate [extracellular space] → ADP [cytosol] + H+ [cytosol] + Phosphate [cytosol] + Sulfate [cytosol]. Sulfate transport via ABC system (EC 3.6.3.25), encoded by WP_064320641.1 or WP_079211391.1 or WP_079213747.1 or (WP_079210672.1 and WP_079213174.1) or (WP_007873135.1 and WP_079211389.1 and WP_079211390.1 and WP_079211391.1).
- Sulfur [extracellular space] ⇌ Sulfur [cytosol]. Sulfur diffusion, spontaneous (no gene).
- L-tartrate [extracellular space] ⇌ L-tartrate [cytosol]. L-tartrate transport (transport mechanism unknown - evidence from biolog data), no gene assigned.
- ATP [cytosol] + H2O [cytosol] + Taurine [extracellular space] → ADP [cytosol] + H+ [cytosol] + Phosphate [cytosol] + Taurine [cytosol]. Taurine transport via ABC system (EC 3.6.3.36), encoded by WP_007876245.1 or WP_007879908.1 or WP_079211154.1 or WP_079213636.1 or (WP_079211154.1 and WP_079213871.1).
- ATP [cytosol] + H2O [cytosol] + Trehalose [extracellular space] → ADP [cytosol] + H+ [cytosol] + Phosphate [cytosol] + Trehalose [cytosol]. Trehalose  transport via ABC system, encoded by (WP_007879589.1 and WP_079213725.1) or (WP_079210979.1 and WP_079211469.1 and WP_167377075.1).
- Phosphoenolpyruvate [cytosol] + Trehalose [extracellular space] → Pyruvate [cytosol] + Alpha,alpha'-Trehalose 6-phosphate [cytosol]. Trehalose transport via PEP:Pyr PTS (EC 2.7.1.69), encoded by WP_079212354.1 or WP_079213028.1.
- ATP [cytosol] + H2O [cytosol] + Thiosulfate [extracellular space] → ADP [cytosol] + H+ [cytosol] + Phosphate [cytosol] + Thiosulfate [cytosol]. Thiosulfate transport via ABC system (EC 3.6.3.25), encoded by WP_064320641.1 or (WP_079210672.1 and WP_079213174.1).
- H+ [extracellular space] + Uracil [extracellular space] → H+ [cytosol] + Uracil [cytosol]. Uracil transport in via proton symport, encoded by WP_007877829.1.
- ATP [cytosol] + H2O [cytosol] + L-Valine [extracellular space] → ADP [cytosol] + H+ [cytosol] + Phosphate [cytosol] + L-Valine [cytosol]. L-valine transport via ABC system, encoded by WP_079210942.1 or WP_079212883.1 or WP_079213646.1 or (WP_007879290.1 and WP_039860196.1 and WP_064320956.1).
- H+ [extracellular space] + L-Valine [extracellular space] → H+ [cytosol] + L-Valine [cytosol]. L valine reversible transport via proton symport, encoded by WP_064321879.1.
- ATP [cytosol] + H2O [cytosol] + D-Xylose [extracellular space] → ADP [cytosol] + H+ [cytosol] + Phosphate [cytosol] + D-Xylose [cytosol]. D-xylose transport via ABC system, encoded by (WP_007878250.1 and WP_079213546.1) or (WP_007877220.1 and WP_079210539.1 and WP_079213222.1).
- H+ [extracellular space] + D-Xylose [extracellular space] → H+ [cytosol] + D-Xylose [cytosol]. D-xylose transport in via proton symport, encoded by WP_064320134.1.
- ATP [cytosol] + H2O [cytosol] + Zinc [extracellular space] → ADP [cytosol] + H+ [cytosol] + Phosphate [cytosol] + Zinc [cytosol]. Zinc transport via ABC system (EC 3.6.3.5), encoded by WP_079211997.1 or WP_079213686.1.
- Folate [extracellular space] → Folate [cytosol]. Facilitated diffusion, encoded by WP_079212919.1.
- Acetate [extracellular space] + Citrate [cytosol] → Acetate [cytosol] + Citrate [extracellular space]. Citrate transport via acetate antiport, encoded by WP_079210865.1.
- ATP [cytosol] + 2 Citrate [extracellular space] + Iron (Fe3+) [extracellular space] + H2O [cytosol] → ADP [cytosol] + 2 Citrate [cytosol] + Iron (Fe3+) [cytosol] + H+ [cytosol] + Phosphate [cytosol]. Iron  III  dicitrate transport via ABC system, encoded by WP_079212043.1 or WP_152027405.1.
- ATP [cytosol] + Copper [extracellular space] + H2O [cytosol] → ADP [cytosol] + Copper [cytosol] + H+ [cytosol] + Phosphate [cytosol]. Copper transport via ABC system (EC 3.6.3.4), encoded by WP_079211523.1.
- ATP [cytosol] + Copper [cytosol] + H2O [cytosol] → ADP [cytosol] + Copper [extracellular space] + H+ [cytosol] + Phosphate [cytosol]. Copper export via ATPase (EC 3.6.3.4), encoded by WP_064320538.1 or WP_079211523.1 or WP_079213870.1.
- ATP [cytosol] + H2O [cytosol] + D-Ribose [extracellular space] → ADP [cytosol] + H+ [cytosol] + Phosphate [cytosol] + D-Ribose [cytosol]. D-ribose transport via ABC system (EC 3.6.3.17), encoded by WP_079212114.1 or WP_079213534.1 or (WP_007880217.1 and WP_079213899.1) or (WP_007877819.1 and WP_010661025.1 and WP_079213834.1) or (WP_007880217.1 and WP_079210539.1 and WP_079213582.1) or (WP_079210539.1 and WP_079210956.1 and WP_235820938.1) or (WP_079210539.1 and WP_079213535.1 and WP_152027304.1) or (WP_079210489.1 and WP_079210820.1 and WP_079210921.1 and WP_079212114.1) or (WP_079210979.1 and WP_079211448.1 and WP_079211469.1 and WP_167377075.1).
- ATP [cytosol] + H2O [cytosol] + D-Ribose [cytosol] → ADP [cytosol] + H+ [cytosol] + Phosphate [cytosol] + D-Ribose [extracellular space]. D ribose transport out via ABC system, encoded by WP_007880217.1 and WP_079210539.1 and WP_079213582.1.